Pathway: Nicotinate and nicotinamide metabolism - Clostridioides difficile 630Derm
KEGG pathway pdf00760
Organism: Clostridioides difficile 630Derm (Prokaryotes > Bacteria > Clostridia > Clostridioides)
Projected from a reference pathway through KEGG orthologs, so not all of it need apply to this organism.
Class: Metabolism > Metabolism of cofactors and vitamins

NAD biosynthesis, aspartate => quinolinate => NAD (module M00115, complete in this genome):
1) L-Aspartate => Iminoaspartate. L-Aspartate + Oxygen <=> Iminoaspartate + Hydrogen peroxide (R00481, EC 1.4.3.16). Catalysed by L-aspartate oxidase: nadB (CD630DERM_23710).
2) Iminoaspartate => Quinolinate. Quinolinate + 2 H2O + Orthophosphate <=> Iminoaspartate + Glycerone phosphate (R04292, EC 2.5.1.72). Catalysed by quinolinate synthase: nadA (CD630DERM_23720).
3) Quinolinate => Nicotinate D-ribonucleotide. Nicotinate D-ribonucleotide + Diphosphate + CO2 <=> Quinolinate + 5-Phospho-alpha-D-ribose 1-diphosphate (R03348, EC 2.4.2.19). Catalysed by nicotinate-nucleotide pyrophosphorylase (carboxylating): nadC (CD630DERM_23700).
4) Nicotinate D-ribonucleotide <=> Deamino-NAD+. ATP + Nicotinate D-ribonucleotide <=> Diphosphate + Deamino-NAD+ (R03005, EC 2.7.7.18). Catalysed by nicotinate-nucleotide adenylyltransferase: nadD (CD630DERM_25240).
5) Deamino-NAD+ => NAD+. ATP + Deamino-NAD+ + Ammonia <=> AMP + Diphosphate + NAD+ (R00189, EC 6.3.1.5). Catalysed by NAD+ synthase: nadE (CD630DERM_07940).

Further reactions:
  Nicotinate D-ribonucleotide <=> Nicotinate. Nicotinate D-ribonucleotide + Diphosphate + ADP + Orthophosphate <=> Nicotinate + 5-Phospho-alpha-D-ribose 1-diphosphate + ATP + H2O + H+ (R01724, EC 6.3.4.21). Catalysed by nicotinate phosphoribosyltransferase: CD630DERM_35430.
  Nicotinate D-ribonucleotide => Nicotinate D-ribonucleoside. Nicotinate D-ribonucleotide + H2O <=> Nicotinate D-ribonucleoside + Orthophosphate (R03346, EC 3.1.3.5). Catalysed by 5'-nucleotidase / UDP-sugar diphosphatase: CD630DERM_25370.
  Nicotinate D-ribonucleoside <=> Nicotinate. Nicotinate D-ribonucleoside + Orthophosphate <=> Nicotinate + alpha-D-Ribose 1-phosphate + H+ (R02295, EC 2.4.2.1). Catalysed by purine-nucleoside phosphorylase: pupG (CD630DERM_12240).
  Nicotinamide D-ribonucleotide <=> NAD+. ATP + Nicotinamide D-ribonucleotide <=> Diphosphate + NAD+ (R00137, EC 2.7.7.18). Catalysed by nicotinate-nucleotide adenylyltransferase: nadD.
  NAD+ => NADP+. ATP + NAD+ <=> ADP + NADP+ (R00104, EC 2.7.1.23). Catalysed by NAD+ kinase: ppnK (CD630DERM_10490).
  NAD+ => Nicotinamide. NAD+ + Histone N6-acetyl-L-lysine + H2O <=> Nicotinamide + Histone-L-lysine + O-Acetyl-ADP-ribose + H+ (R10633, EC 2.3.1.286). Catalysed by NAD-dependent protein deacetylase/lipoamidase: npdA (CD630DERM_13030).
  NAD+ => Nicotinamide. NAD+ + Protein N6-acetyl-L-lysine + H2O <=> Nicotinamide + Protein lysine + O-Acetyl-ADP-ribose + H+ (R10634, EC 2.3.1.286). Catalysed by NAD-dependent protein deacetylase/lipoamidase: npdA.
  Nicotinamide D-ribonucleotide => Nicotinamide-beta-riboside. Nicotinamide D-ribonucleotide + H2O <=> Nicotinamide-beta-riboside + Orthophosphate (R02323, EC 3.1.3.5). Catalysed by 5'-nucleotidase / UDP-sugar diphosphatase: CD630DERM_25370.
  Nicotinamide-beta-riboside <=> Nicotinamide. Nicotinamide-beta-riboside + Orthophosphate <=> Nicotinamide + alpha-D-Ribose 1-phosphate (R02294, EC 2.4.2.1). Catalysed by purine-nucleoside phosphorylase: pupG.

Compounds on the reference map, across all species:
NAD+; NADP+; Pyruvate; Succinate; L-Aspartate; Glycerone phosphate; Fumarate; Nicotinamide; Propanoate; Succinate semialdehyde; Nicotinate; 4-Aminobutanoate; Nicotinamide D-ribonucleotide; Nicotine; Deamino-NAD+; 2,3-Dimethylmaleate; 6-Hydroxynicotinate; (S)-6-Hydroxynicotine; 2,5-Dihydroxypyridine; Nicotinate D-ribonucleotide; 6-Hydroxypseudooxynicotine; Maleic acid; Maleamate; Methylitaconate; 1-Methylnicotinamide; 2-Methyleneglutarate; (R)-6-Hydroxynicotine; 2,6-Dihydroxypyridine; Nicotinamide-beta-riboside; 2,3,6-Trihydroxypyridine; (2R,3S)-2,3-Dimethylmalate; Quinolinate; 6-Oxo-1,4,5,6-tetrahydronicotinate; Nicotinurate; Iminoaspartate; Nicotinate D-ribonucleoside; N1-Methyl-2-pyridone-5-carboxamide; N1-Methyl-4-pyridone-5-carboxamide; 1-Methylpyrrolinium; 2,6-Dihydroxynicotinate; 2,6-Dihydroxypseudooxynicotine; 4-Methylaminobutyrate; 2,6-Dihydroxy-N-methylmyosmine; Blue pigment; 2-Formylglutarate; (R)-Nicotine; (S)-2-(Hydroxymethyl)glutarate; N-Formylmaleamic acid; 4-Oxo-1-(3-pyridyl)-1-butanone; 3-Succinoylpyridine; 6-Hydroxy-3-succinoylpyridine; Pseudooxynicotine; 3,3'-Bipyridine-2,2',5,5',6,6'-hexol; 5-(N-Methyl-4,5-dihydro-1H-pyrrol-2-yl)pyridin-2-ol; N-Methylmyosmine

Modules complete in this genome:
  NAD biosynthesis, aspartate => quinolinate => NAD (M00115)

Related pathways:
  Citrate cycle (TCA cycle); Alanine, aspartate and glutamate metabolism; Tryptophan metabolism; Pyruvate metabolism; C5-Branched dibasic acid metabolism
